Path2Models BMID000000141198: Isoquinoline alkaloid biosynthesis
Organism: Corynebacterium aurimucosum (strain ATCC 700975 / DSM 44827 / CN-1)
2 reactions and 2 genes.
The model assigns no subsystems; reactions are grouped by the KEGG pathway of their KEGG reaction, so a group may be only a fragment of its pathway. Arrows are two-way because the pipeline did not curate directions.

reaction | equation | compartment | EC | gene rule | PMID
L-tyrosine:2-oxoglutarate aminotransferase | 2-oxoglutarate + L-tyrosine zwitterion <-> 3-(4-hydroxyphenyl)pyruvate + L-glutamate | intracellular | 2.6.1.1, 2.6.1.5, 2.6.1.57, 2.6.1.9 | hisC or CAURI_RS08480 | -
L-Tyrosine:oxygen oxidoreductase (deaminating) | H(+) + H2O + dioxygen + L-tyrosine zwitterion <-> H(+) + NH4(+) + 3-(4-hydroxyphenyl)pyruvate + hydrogen peroxide | intracellular | 1.4.3.2 | hisC or CAURI_RS08480 | -

Genes: hisC, CAURI_RS08480